A KEGG organism pathway
Organism: Listeria monocytogenes SLCC7179 (serotype 3a) (Prokaryotes > Bacteria > Bacilli > Listeria) (part 4 of 6)
Genes are placed on KEGG's reference pathway by orthology. The organism may not use every step.

Reaction sequence 55 (genes listed for only part of it)
1) 3-Phospho-D-glycerate <=> 3-Phosphonooxypyruvate. 3-Phospho-D-glycerate + NAD+ <=> 3-Phosphonooxypyruvate + NADH + H+ (R01513, EC 1.1.1.95). Catalysed by D-3-phosphoglycerate dehydrogenase / 2-oxoglutarate reductase: LMOSLCC7179_2794.
2) 3-Phosphonooxypyruvate <=> O-Phospho-L-serine. O-Phospho-L-serine + 2-Oxoglutarate <=> 3-Phosphonooxypyruvate + L-Glutamate (R04173, EC 2.6.1.52). Catalysed by phosphoserine aminotransferase: serC (LMOSLCC7179_2795).
3) O-Phospho-L-serine <=> L-Serine. Reaction R00582. No gene is listed for this step.

Reaction sequence 56
1) L-Glutamate <=> gamma-L-Glutamyl-L-cysteine. ATP + L-Glutamate + L-Cysteine <=> ADP + Orthophosphate + gamma-L-Glutamyl-L-cysteine (R00894, EC 6.3.2.2). Catalysed by glutamate---cysteine ligase: gshAB (LMOSLCC7179_2743).
2) gamma-L-Glutamyl-L-cysteine <=> Glutathione. ATP + gamma-L-Glutamyl-L-cysteine + Glycine <=> ADP + Orthophosphate + Glutathione (R00497, EC 6.3.2.3). Catalysed by glutamate---cysteine ligase / glutathione synthase: gshAB.

Reaction sequence 57 (genes listed for only part of it)
1) D-Galactose <=> alpha-D-Galactose (R10619, EC 5.1.3.3). Catalysed by aldose 1-epimerase: mro (LMOSLCC7179_2387).
2) alpha-D-Galactose <=> alpha-D-Galactose 1-phosphate. Reaction R01092. No gene is listed for this step.
3) alpha-D-Galactose 1-phosphate + UDP-glucose <=> UDP-alpha-D-galactose + D-Glucose 1-phosphate. Reaction R00955. No gene is listed for this step.
4) UDP-alpha-D-galactose <=> UDP-glucose. UDP-glucose <=> UDP-alpha-D-galactose (R00291, EC 5.1.3.2). Catalysed by UDP-glucose 4-epimerase: galE (LMOSLCC7179_2388).

Reaction sequence 58 (genes listed for only part of it)
1) GMP <=> Guanosine. GMP + H2O <=> Guanosine + Orthophosphate (R01227, EC 3.1.3.5). Catalysed by 5'-nucleotidase: LMOSLCC7179_0128, LMOSLCC7179_0297.
2) Guanosine <=> Guanine. Guanosine + Orthophosphate <=> Guanine + alpha-D-Ribose 1-phosphate (R02147, EC 2.4.2.1). Catalysed by purine-nucleoside phosphorylase: punA (LMOSLCC7179_1925); purine-nucleoside phosphorylase: deoD (LMOSLCC7179_1829).
3) Guanine <=> Xanthine. Reaction R01676. No gene is listed for this step.
4) Xanthine <=> Urate. Reaction R02103 or R02107. No gene is listed for this step.

Reaction sequence 59 (genes listed for only part of it)
1) D-Fructose 6-phosphate <=> D-Mannose 6-phosphate. D-Mannose 6-phosphate <=> D-Fructose 6-phosphate (R00772, EC 5.3.1.8). Catalysed by mannose-6-phosphate isomerase: manA (LMOSLCC7179_2086).
2) D-Mannose 6-phosphate <=> D-Mannose 1-phosphate (R01818, EC 5.4.2.8). Catalysed by phosphomannomutase: LMOSLCC7179_0842.
3) D-Mannose 1-phosphate <=> GDP-mannose. Reaction R00885. No gene is listed for this step.

Further reactions
3-Oxohexanoyl-CoA <=> Butanoyl-CoA + Acetyl-CoA. Acetyl-CoA + Butanoyl-CoA <=> CoA + 3-Oxohexanoyl-CoA (R01177, EC 2.3.1.9). Catalysed by acetyl-CoA C-acetyltransferase: LMOSLCC7179_1386.
Propenoyl-CoA <=> Propanoyl-CoA. Propanoyl-CoA + NADP+ <=> Propenoyl-CoA + NADPH + H+ (R00919, EC 1.3.1.-). Catalysed by acrylyl-CoA reductase (NADPH): LMOSLCC7179_0750.
Catechol <=> 2-Hydroxymuconate semialdehyde. Catechol + Oxygen <=> 2-Hydroxymuconate semialdehyde (R00816, EC 1.13.11.2). Catalysed by catechol 2,3-dioxygenase: LMOSLCC7179_0623.
2-Hydroxymuconate <=> gamma-Oxalocrotonate (R03966, EC 5.3.2.6). Catalysed by 4-oxalocrotonate tautomerase: LMOSLCC7179_2476.
Acetaldehyde <=> Acetyl-CoA. Acetaldehyde + CoA + NAD+ <=> Acetyl-CoA + NADH + H+ (R00228, EC 1.2.1.10). Catalysed by acetaldehyde dehydrogenase (acetylating): eutE (LMOSLCC7179_1147); acetaldehyde dehydrogenase / alcohol dehydrogenase: adhE (LMOSLCC7179_1608).
4-Methylcatechol <=> 2-Hydroxy-5-methyl-cis,cis-muconic semialdehyde. 4-Methylcatechol + Oxygen <=> 2-Hydroxy-5-methyl-cis,cis-muconic semialdehyde (R05295, EC 1.13.11.2). Catalysed by catechol 2,3-dioxygenase: LMOSLCC7179_0623.
2-Hydroxy-5-methyl-cis,cis-muconate <=> 2-Oxo-5-methyl-cis-muconate (R05389, EC 5.3.2.6). Catalysed by 4-oxalocrotonate tautomerase: LMOSLCC7179_2476.
Propanal <=> Propanoyl-CoA. Propanal + NAD+ + CoA <=> Propanoyl-CoA + NADH + H+ (R09097, EC 1.2.1.87). Catalysed by propionaldehyde dehydrogenase: pduP (LMOSLCC7179_1132).
2-Oxoglutarate <=> L-Glutamate. L-Glutamate + NADP+ + H2O <=> 2-Oxoglutarate + Ammonia + NADPH + H+ (R00248, EC 1.4.1.13, 1.4.1.4). Catalysed by glutamate dehydrogenase (NADP+): gdhA (LMOSLCC7179_0536); glutamate synthase (NADPH) large chain: gltB (LMOSLCC7179_1706); glutamate synthase (NADPH) small chain: gltD (LMOSLCC7179_1705).
5'-Methylthioadenosine <=> 5-Methylthio-D-ribose. 5'-Methylthioadenosine + H2O <=> Adenine + 5-Methylthio-D-ribose (R01401, EC 3.2.2.9). Catalysed by adenosylhomocysteine nucleosidase: LMOSLCC7179_1467.
15-cis-Phytoene <=> all-trans-Phytofluene. 15-cis-Phytoene + Acceptor <=> all-trans-Phytofluene + Reduced acceptor (R09692, EC 1.3.99.28, 1.3.99.29, 1.3.99.31). Catalysed by phytoene desaturase: LMOSLCC7179_0981.
all-trans-Phytofluene <=> all-trans-zeta-Carotene. all-trans-Phytofluene + Acceptor <=> all-trans-zeta-Carotene + Reduced acceptor (R04787, EC 1.3.99.28, 1.3.99.29, 1.3.99.31). Catalysed by phytoene desaturase: LMOSLCC7179_0981.
all-trans-zeta-Carotene <=> all-trans-Neurosporene. all-trans-zeta-Carotene + Reduced acceptor + Oxygen <=> all-trans-Neurosporene + 2 H2O + Acceptor (R04798, EC 1.3.99.26, 1.3.99.28, 1.3.99.31). Catalysed by phytoene desaturase: LMOSLCC7179_0981.
all-trans-Neurosporene <=> Lycopene. all-trans-Neurosporene + Reduced acceptor + Oxygen <=> Lycopene + Acceptor + 2 H2O (R04800, EC 1.3.99.26, 1.3.99.31). Catalysed by phytoene desaturase: LMOSLCC7179_0981.
CTP + D-Ribitol 5-phosphate <=> CDP-ribitol. CTP + D-Ribitol 5-phosphate <=> Diphosphate + CDP-ribitol (R02921, EC 2.7.7.40). Catalysed by D-ribitol-5-phosphate cytidylyltransferase: LMOSLCC7179_1067.
5-Oxopentanoate <=> Glutarate. 5-Oxopentanoate + NAD+ + H2O <=> Glutarate + NADH + H+ (R02401, EC 1.2.1.20). Catalysed by succinate-semialdehyde dehydrogenase / glutarate-semialdehyde dehydrogenase: gabD.
D-Glycerate <=> 2-Phospho-D-glycerate. D-Glycerate + ATP <=> 2-Phospho-D-glycerate + ADP (R08572, EC 2.7.1.165). Catalysed by glycerate 2-kinase: garK-1 (LMOSLCC7179_2708), garK-2 (LMOSLCC7179_2802).
Uridine <=> alpha-D-Ribose 1-phosphate. Uridine + Orthophosphate <=> Uracil + alpha-D-Ribose 1-phosphate (R01876, EC 2.4.2.2). Catalysed by pyrimidine-nucleoside phosphorylase: pyn (LMOSLCC7179_1965).
D-Ribulose 1-phosphate <=> Glycerone phosphate. D-Ribulose 1-phosphate <=> Glycerone phosphate + Glycolaldehyde (R12696, EC 4.1.2.17). Catalysed by L-fuculose-phosphate aldolase: LMOSLCC7179_2067.
5-Amino-6-(5'-phospho-D-ribitylamino)uracil <=> 5-Amino-6-(1-D-ribitylamino)uracil. 5-Amino-6-(5'-phospho-D-ribitylamino)uracil + H2O <=> 5-Amino-6-(1-D-ribitylamino)uracil + Orthophosphate (R07280, EC 3.1.3.104). Catalysed by 5-amino-6-(5-phospho-D-ribitylamino)uracil phosphatase: LMOSLCC7179_2240.
Riboflavin <=> FMN. ATP + Riboflavin <=> ADP + FMN (R00549, EC 2.7.1.26). Catalysed by riboflavin kinase / FMN adenylyltransferase: ribF (LMOSLCC7179_1299).
FMN <=> FAD. ATP + FMN <=> Diphosphate + FAD (R00161, EC 2.7.7.2). Catalysed by riboflavin kinase / FMN adenylyltransferase: ribF.
Adenylyl-[sulfur-carrier protein] <=> Thiocarboxy-[sulfur-carrier protein]. [Enzyme]-S-sulfanylcysteine + Adenylyl-[sulfur-carrier protein] + Reduced acceptor <=> AMP + Thiocarboxy-[sulfur-carrier protein] + [Enzyme]-cysteine + Acceptor (R07461, EC 2.8.1.4). Catalysed by tRNA uracil 4-sulfurtransferase: thiI (LMOSLCC7179_1567).
4-Amino-5-hydroxymethyl-2-methylpyrimidine diphosphate + 2-(2-Carboxy-4-methylthiazol-5-yl)ethyl phosphate <=> Thiamin monophosphate. 4-Amino-5-hydroxymethyl-2-methylpyrimidine diphosphate + 2-(2-Carboxy-4-methylthiazol-5-yl)ethyl phosphate <=> Thiamin monophosphate + Diphosphate + CO2 (R10712, EC 2.5.1.3). Catalysed by thiamine-phosphate pyrophosphorylase: thiE.
2-Methoxy-6-all-trans-polyprenyl-1,4-benzoquinol <=> 5-Methoxy-2-methyl-3-(all-trans-polyprenyl)benzene-1,4-diol. S-Adenosyl-L-methionine + 2-Methoxy-6-all-trans-polyprenyl-1,4-benzoquinol <=> S-Adenosyl-L-homocysteine + 5-Methoxy-2-methyl-3-(all-trans-polyprenyl)benzene-1,4-diol (R09737, EC 2.1.1.201). Catalysed by demethylmenaquinone methyltransferase / 2-methoxy-6-polyprenyl-1,4-benzoquinol methylase: menH.
Xylitol <=> D-Xylulose. Xylitol + NAD+ <=> D-Xylulose + NADH + H+ (R01896, EC 1.1.1.14). Catalysed by L-iditol 2-dehydrogenase: LMOSLCC7179_0479, LMOSLCC7179_2633, LMOSLCC7179_2634.
Oxaloacetate + Propanoyl-CoA <=> 2-Methylcitrate. 2-Methylcitrate + CoA <=> Propanoyl-CoA + Oxaloacetate + H2O (R00931, EC 2.3.3.5). Catalysed by 2-methylcitrate synthase: citZ.
(Z)-But-2-ene-1,2,3-tricarboxylate <=> (2S,3R)-3-Hydroxybutane-1,2,3-tricarboxylate. (2S,3R)-3-Hydroxybutane-1,2,3-tricarboxylate <=> (Z)-But-2-ene-1,2,3-tricarboxylate + H2O (R04425, EC 4.2.1.99). Catalysed by aconitate hydratase A / 2-methylisocitrate dehydratase: acnA.
L-Leucine <=> 4-Methyl-2-oxopentanoate. L-Leucine + 2-Oxoglutarate <=> 4-Methyl-2-oxopentanoate + L-Glutamate (R01090, EC 2.6.1.42). Catalysed by branched-chain amino acid aminotransferase: ilvE.
4-Methyl-2-oxopentanoate + Thiamin diphosphate <=> 3-Methyl-1-hydroxybutyl-ThPP + CO2 (R07601, EC 1.2.4.4). Catalysed by 2-oxoisovalerate dehydrogenase E1 component subunit alpha: bfmBAA (LMOSLCC7179_1342); 2-oxoisovalerate dehydrogenase E1 component subunit beta: bfmBAB (LMOSLCC7179_1343).
3-Methyl-1-hydroxybutyl-ThPP + Enzyme N6-(lipoyl)lysine <=> [Dihydrolipoyllysine-residue (2-methylpropanoyl)transferase] S-(3-methylbutanoyl)dihydrolipoyllysine + Thiamin diphosphate (R07602, EC 1.2.4.4). Catalysed by 2-oxoisovalerate dehydrogenase E1 component subunit alpha: bfmBAA; 2-oxoisovalerate dehydrogenase E1 component subunit beta: bfmBAB.
[Dihydrolipoyllysine-residue (2-methylpropanoyl)transferase] S-(3-methylbutanoyl)dihydrolipoyllysine <=> 3-Methylbutanoyl-CoA + Enzyme N6-(dihydrolipoyl)lysine. 3-Methylbutanoyl-CoA + Enzyme N6-(dihydrolipoyl)lysine <=> CoA + [Dihydrolipoyllysine-residue (2-methylpropanoyl)transferase] S-(3-methylbutanoyl)dihydrolipoyllysine (R04097, EC 2.3.1.168). Catalysed by 2-oxoisovalerate dehydrogenase E2 component (dihydrolipoyl transacylase): bfmBB (LMOSLCC7179_1344).
Oxaloacetate <=> L-Aspartate. L-Aspartate + 2-Oxoglutarate <=> Oxaloacetate + L-Glutamate (R00355, EC 2.6.1.1). Catalysed by aspartate aminotransferase: aspB-1.
Anthraniloyl-CoA <=> 2-Methylquinolin-4-ol. Anthraniloyl-CoA + 2 Malonyl-CoA <=> 2-Methylquinolin-4-ol + 3 CO2 + 3 CoA (R12049, EC 2.3.1.-). Catalysed by acyl carrier protein: acpA (LMOSLCC7179_1779).
Indoleglycerol phosphate <=> Indole. Indoleglycerol phosphate <=> Indole + D-Glyceraldehyde 3-phosphate (R02340, EC 4.2.1.20). Catalysed by tryptophan synthase alpha chain: trpA; tryptophan synthase beta chain: trpB.
Acetate <=> Acetyl-CoA. ATP + Acetate + CoA <=> AMP + Diphosphate + Acetyl-CoA (R00235, EC 6.2.1.1). Catalysed by acetyl-CoA synthetase: acsA (LMOSLCC7179_2692).
5,10-Methylenetetrahydrofolate <=> 5-Methyltetrahydrofolate. 5-Methyltetrahydrofolate + NAD+ <=> 5,10-Methylenetetrahydrofolate + NADH + H+ (R07168, EC 1.5.1.54). Catalysed by methionine synthase / methylenetetrahydrofolate reductase (NADH): LMOSLCC7179_1651.
2-Oxo-3-hydroxy-4-phosphobutanoate <=> O-Phospho-4-hydroxy-L-threonine. O-Phospho-4-hydroxy-L-threonine + 2-Oxoglutarate <=> 2-Oxo-3-hydroxy-4-phosphobutanoate + L-Glutamate (R05085, EC 2.6.1.52). Catalysed by phosphoserine aminotransferase: serC.
2-Dehydro-3-deoxy-6-phospho-D-gluconate <=> D-Glyceraldehyde 3-phosphate + Pyruvate (R05605, EC 4.1.2.14). Catalysed by 2-dehydro-3-deoxyphosphogluconate aldolase / (4S)-4-hydroxy-2-oxoglutarate aldolase: LMOSLCC7179_1941.
IMP <=> Inosine. IMP + H2O <=> Inosine + Orthophosphate (R01126, EC 3.1.3.5). Catalysed by 5'-nucleotidase: LMOSLCC7179_0128, LMOSLCC7179_0297.
AMP <=> Adenosine. AMP + H2O <=> Adenosine + Orthophosphate (R00183, EC 3.1.3.5). Catalysed by 5'-nucleotidase: LMOSLCC7179_0128, LMOSLCC7179_0297.
Inosine <=> Hypoxanthine. Inosine + Orthophosphate <=> Hypoxanthine + alpha-D-Ribose 1-phosphate (R01863, EC 2.4.2.1). Catalysed by purine-nucleoside phosphorylase: punA; purine-nucleoside phosphorylase: deoD.
Thiamin monophosphate <=> Thiamine. Thiamin monophosphate + H2O <=> Thiamine + Orthophosphate (R02135, EC 3.1.3.100). Catalysed by ribosome biogenesis GTPase / thiamine phosphate phosphatase: LMOSLCC7179_1302, LMOSLCC7179_1792.
Thiamine <=> Thiamin diphosphate. ATP + Thiamine <=> AMP + Thiamin diphosphate (R00619, EC 2.7.6.2). Catalysed by thiamine pyrophosphokinase: LMOSLCC7179_1790.
3-Ureidopropionate <=> beta-Alanine. 3-Ureidopropionate + H2O <=> beta-Alanine + CO2 + Ammonia (R00905, EC 3.5.1.6). Catalysed by beta-ureidopropionase / N-carbamoyl-L-amino-acid hydrolase: argE (LMOSLCC7179_0512).
(R)-3-Ureidoisobutyrate <=> (R)-3-Amino-2-methylpropanoate. (R)-3-Ureidoisobutyrate + H2O <=> (R)-3-Amino-2-methylpropanoate + CO2 + Ammonia (R04666, EC 3.5.1.6). Catalysed by beta-ureidopropionase / N-carbamoyl-L-amino-acid hydrolase: argE.
L-Threonine <=> 2-Oxobutanoate. L-Threonine <=> 2-Oxobutanoate + Ammonia (R00996, EC 4.3.1.19). Catalysed by threonine dehydratase: ilvA (LMOSLCC7179_1963).
Ammonia <=> L-Glutamine. ATP + L-Glutamate + Ammonia <=> ADP + Orthophosphate + L-Glutamine (R00253, EC 6.3.1.2). Catalysed by glutamine synthetase: glnA (LMOSLCC7179_1269).
3-Oxopropanoate <=> Acetyl-CoA. 3-Oxopropanoate + CoA + NAD+ <=> Acetyl-CoA + CO2 + NADH + H+ (R00705, EC 1.2.1.18, 1.2.1.27). Catalysed by malonate-semialdehyde dehydrogenase (acetylating) / methylmalonate-semialdehyde dehydrogenase: iolA (LMOSLCC7179_0371).
3-Oxopropanoate <=> Acetyl-CoA. 3-Oxopropanoate + CoA + NADP+ <=> Acetyl-CoA + CO2 + NADPH + H+ (R00706, EC 1.2.1.18). Catalysed by malonate-semialdehyde dehydrogenase (acetylating) / methylmalonate-semialdehyde dehydrogenase: iolA.
O-Phospho-L-homoserine <=> L-Threonine. O-Phospho-L-homoserine + H2O <=> L-Threonine + Orthophosphate (R01466, EC 4.2.3.1). Catalysed by threonine synthase: thrC (LMOSLCC7179_2458).
Reduced FMN <=> FMN. Reduced FMN + NAD+ <=> FMN + NADH + H+ (R05705, EC 1.5.1.39). Catalysed by FMN reductase [NAD(P)H]: LMOSLCC7179_2087.
Ascorbate <=> L-Ascorbate 6-phosphate. Protein N(pi)-phospho-L-histidine + Ascorbate <=> Protein histidine + L-Ascorbate 6-phosphate (R07671, EC 2.7.1.194). Catalysed by ascorbate PTS system EIIA or EIIAB component: LMOSLCC7179_1945, LMOSLCC7179_2621; ascorbate PTS system EIIB component: LMOSLCC7179_1944, LMOSLCC7179_2620; ascorbate PTS system EIIC component: LMOSLCC7179_1943, LMOSLCC7179_2619.
L-Serine <=> Pyruvate. L-Serine <=> Pyruvate + Ammonia (R00220, EC 4.3.1.17, 4.3.1.19). Catalysed by L-serine dehydratase: sdhA (LMOSLCC7179_1785), sdhB (LMOSLCC7179_1786); threonine dehydratase: ilvA.
Decaprenol phosphate + UDP-N-acetyl-D-glucosamine <=> GlcNAc-pyrophosphoryldecaprenol. UDP-N-acetyl-D-glucosamine + Decaprenol phosphate <=> UMP + GlcNAc-pyrophosphoryldecaprenol (R12075, EC 2.7.8.35). Catalysed by UDP-GlcNAc:undecaprenyl-phosphate/decaprenyl-phosphate GlcNAc-1-phosphate transferase: LMOSLCC7179_0939, LMOSLCC7179_2431.
S-Adenosyl-L-methionine <=> S-Adenosyl-L-homocysteine. S-Adenosyl-L-methionine + DNA cytosine <=> S-Adenosyl-L-homocysteine + 5-Methylcytosine in DNA (R04858, EC 2.1.1.37). Catalysed by DNA (cytosine-5)-methyltransferase 1: LMOSLCC7179_0299.
1D-myo-Inositol 3-phosphate <=> myo-Inositol. 1D-myo-Inositol 3-phosphate + H2O <=> myo-Inositol + Orthophosphate (R01187, EC 3.1.3.25). Catalysed by myo-inositol-1(or 4)-monophosphatase: LMOSLCC7179_1047.
1-Acyl-sn-glycerol 3-phosphate <=> Phosphatidate. Phosphatidate + CoA <=> 1-Acyl-sn-glycerol 3-phosphate + Acyl-CoA (R02241, EC 2.3.1.51). Catalysed by 1-acyl-sn-glycerol-3-phosphate acyltransferase: LMOSLCC7179_1621.
(S)-1-Pyrroline-5-carboxylate <=> L-Proline. L-Proline + NAD+ <=> (S)-1-Pyrroline-5-carboxylate + NADH + H+ (R01248, EC 1.5.1.2). Catalysed by pyrroline-5-carboxylate reductase: proC, proG.
Phosphatidate <=> CDP-diacylglycerol. CTP + Phosphatidate <=> Diphosphate + CDP-diacylglycerol (R01799, EC 2.7.7.41). Catalysed by phosphatidate cytidylyltransferase: cdsA (LMOSLCC7179_1286).
L-Arogenate <=> L-Phenylalanine. L-Arogenate <=> L-Phenylalanine + H2O + CO2 (R00691, EC 4.2.1.51). Catalysed by prephenate dehydratase: pheA.
D-Glucose 1-phosphate <=> D-Glucose 6-phosphate (R08639, EC 5.4.2.2). Catalysed by phosphoglucomutase: LMOSLCC7179_2386.
UDP-N-acetyl-alpha-D-glucosamine <=> UDP-N-acetyl-D-mannosamine (R00420, EC 5.1.3.14). Catalysed by UDP-N-acetylglucosamine 2-epimerase (non-hydrolysing): mnaA (LMOSLCC7179_2449).
D-Ribose 5-phosphate <=> 5-Phospho-alpha-D-ribose 1-diphosphate. ATP + D-Ribose 5-phosphate <=> AMP + 5-Phospho-alpha-D-ribose 1-diphosphate (R01049, EC 2.7.6.1). Catalysed by ribose-phosphate pyrophosphokinase: prs-1 (LMOSLCC7179_0193), prs-2 (LMOSLCC7179_0482).
D-Ribose 5-phosphate + D-Glyceraldehyde 3-phosphate + L-Glutamine <=> Pyridoxal phosphate. D-Ribose 5-phosphate + D-Glyceraldehyde 3-phosphate + L-Glutamine <=> Pyridoxal phosphate + L-Glutamate + 3 H2O + Orthophosphate (R10089, EC 4.3.3.6). Catalysed by pyridoxal 5'-phosphate synthase pdxS subunit: pdxS (LMOSLCC7179_2074); pyridoxal 5'-phosphate synthase pdxT subunit: LMOSLCC7179_2075.
2-Oxoadipate <=> Glutaryl-CoA. 2-Oxoadipate + CoA + NAD+ <=> Glutaryl-CoA + CO2 + NADH + H+ (R01933, EC 1.2.1.-). Catalysed by dihydrolipoyl dehydrogenase: pdhD, LMOSLCC7179_1341.
Malonyl-[acyl-carrier protein] + Hexadecanoyl-[acp] <=> 3-Oxostearoyl-[acp]. Hexadecanoyl-[acp] + Malonyl-[acyl-carrier protein] <=> 3-Oxostearoyl-[acp] + Acyl-carrier protein + CO2 (R07762, EC 2.3.1.179). Catalysed by 3-oxoacyl-[acyl-carrier-protein] synthase II: fabF.
3-Oxostearoyl-[acp] <=> (3R)-3-Hydroxyoctadecanoyl-[acyl-carrier protein]. 3-Oxostearoyl-[acp] + NADPH + H+ <=> (3R)-3-Hydroxyoctadecanoyl-[acyl-carrier protein] + NADP+ (R07763, EC 1.1.1.100). Catalysed by 3-oxoacyl-[acyl-carrier protein] reductase: LMOSLCC7179_1366, fabG, LMOSLCC7179_2785.
(3R)-3-Hydroxyoctadecanoyl-[acyl-carrier protein] <=> (2E)-Octadecenoyl-[acp]. (3R)-3-Hydroxyoctadecanoyl-[acyl-carrier protein] <=> (2E)-Octadecenoyl-[acp] + H2O (R07764, EC 2.3.1.-, 4.2.1.-). Catalysed by 3-hydroxyacyl-[acyl-carrier-protein] dehydratase: fabZ.
(2E)-Octadecenoyl-[acp] <=> Octadecanoyl-[acyl-carrier protein]. (2E)-Octadecenoyl-[acp] + NADH + H+ <=> Octadecanoyl-[acyl-carrier protein] + NAD+ (R07765, EC 1.3.1.9). Catalysed by enoyl-[acyl-carrier protein] reductase I: fabI; enoyl-[acyl-carrier protein] reductase II: LMOSLCC7179_0791.
Octanoic acid <=> [Lipoyl-carrier protein E2]-N6-octanoyl-L-lysine. ATP + Octanoic acid + Lipoyl-carrier protein E2 <=> [Lipoyl-carrier protein E2]-N6-octanoyl-L-lysine + AMP + Diphosphate (R12429, EC 6.3.1.20). Catalysed by lipoate---protein ligase: LMOSLCC7179_0741, LMOSLCC7179_0911.
CoA <=> Acyl-carrier protein. CoA + Apo-[acyl-carrier protein] <=> Adenosine 3',5'-bisphosphate + Acyl-carrier protein (R01625, EC 2.7.8.7). Catalysed by holo-[acyl-carrier protein] synthase: acpS (LMOSLCC7179_0863).
Propanoyl-CoA <=> Propanoyl phosphate. Propanoyl-CoA + Orthophosphate <=> Propanoyl phosphate + CoA (R00921, EC 2.3.1.222, 2.3.1.8). Catalysed by phosphate acetyltransferase: pta; phosphate propanoyltransferase: pduL (LMOSLCC7179_1127).
Propanoyl-CoA <=> Enzyme N6-(S-propyldihydrolipoyl)lysine. Propanoyl-CoA + Enzyme N6-(dihydrolipoyl)lysine <=> CoA + Enzyme N6-(S-propyldihydrolipoyl)lysine (R10998, EC 2.3.1.168). Catalysed by 2-oxoisovalerate dehydrogenase E2 component (dihydrolipoyl transacylase): bfmBB.
L-Glutamate <=> L-Glutamine. L-Glutamine + H2O <=> L-Glutamate + Ammonia (R00256, EC 3.5.1.2, 6.3.5.5). Catalysed by carbamoyl-phosphate synthase large subunit: carB; carbamoyl-phosphate synthase small subunit: carA; phosphoribosylformylglycinamidine synthase subunit PurQ / glutaminase: purQ.
2-Oxoglutaramate <=> 2-Oxoglutarate. 2-Oxoglutaramate + H2O <=> 2-Oxoglutarate + Ammonia (R00269, EC 3.5.1.3). Catalysed by omega-amidase: LMOSLCC7179_0274.
L-Glutamate <=> D-Glutamate (R00260, EC 5.1.1.3). Catalysed by glutamate racemase: racE (LMOSLCC7179_1204).
2-Oxoglutarate <=> L-Glutamate. 2 L-Glutamate + NADP+ <=> L-Glutamine + 2-Oxoglutarate + NADPH + H+ (R00114, EC 1.4.1.13). Catalysed by glutamate synthase (NADPH) large chain: gltB; glutamate synthase (NADPH) small chain: gltD.
(4R)-4-Hydroxy-2-oxoglutarate <=> L-erythro-4-Hydroxyglutamate. L-erythro-4-Hydroxyglutamate + 2-Oxoglutarate <=> (4R)-4-Hydroxy-2-oxoglutarate + L-Glutamate (R05052, EC 2.6.1.1). Catalysed by aspartate aminotransferase: aspB-1.
(4R)-4-Hydroxy-2-oxoglutarate <=> L-erythro-4-Hydroxyglutamate. D-Aspartate + (4R)-4-Hydroxy-2-oxoglutarate <=> Oxaloacetate + L-erythro-4-Hydroxyglutamate (R05053, EC 2.6.1.21). Catalysed by D-alanine transaminase: dat (LMOSLCC7179_1593).
Pyridoxine <=> Pyridoxine phosphate. ATP + Pyridoxine <=> ADP + Pyridoxine phosphate (R01909, EC 2.7.1.35). Catalysed by pyridoxine kinase: thiD-2 (LMOSLCC7179_0639).
Ammonia <=> Carbamoyl phosphate. ATP + Ammonia + HCO3- <=> ADP + Carbamoyl phosphate + H2O (R00150, EC 2.7.2.2). Catalysed by carbamate kinase: arcC (LMOSLCC7179_0045).
Acetate <=> Acetyl adenylate. ATP + Acetate <=> Diphosphate + Acetyl adenylate (R00316, EC 6.2.1.1). Catalysed by acetyl-CoA synthetase: acsA.
Acetyl adenylate <=> Acetyl-CoA. Acetyl adenylate + CoA <=> AMP + Acetyl-CoA (R00236, EC 6.2.1.1). Catalysed by acetyl-CoA synthetase: acsA.
(S)-Lactate <=> Lactoyl-CoA. Lactoyl-CoA + Propanoate <=> (S)-Lactate + Propanoyl-CoA (R01449, EC 2.8.3.1). Catalysed by propionate CoA-transferase: pct (LMOSLCC7179_2150).
Pyruvate <=> Acetyl phosphate. Pyruvate + Orthophosphate + Oxygen <=> Acetyl phosphate + Hydrogen peroxide + CO2 (R00207, EC 1.2.3.3). Catalysed by pyruvate oxidase: LMOSLCC7179_0702.
Acetyl phosphate <=> Acetate. Acetyl phosphate + H2O <=> Acetate + Orthophosphate (R00317, EC 3.6.1.7). Catalysed by acylphosphatase: LMOSLCC7179_1352.
Pyruvate <=> Acetyl-CoA. Acetyl-CoA + Formate <=> CoA + Pyruvate (R00212, EC 2.3.1.54). Catalysed by formate C-acetyltransferase: pflB (LMOSLCC7179_1378), LMOSLCC7179_1889.
Pyruvate <=> (S)-Lactate. (S)-Lactate + NAD+ <=> Pyruvate + NADH + H+ (R00703, EC 1.1.1.27). Catalysed by L-lactate dehydrogenase: ldh-1 (LMOSLCC7179_0204), ldh-2 (LMOSLCC7179_1507), LMOSLCC7179_1640.
Pyruvate <=> L-Cysteine. L-Cysteine + H2O <=> Hydrogen sulfide + Pyruvate + Ammonia (R00782, EC 4.4.1.13). Catalysed by cysteine-S-conjugate beta-lyase: metC-1; cysteine-S-conjugate beta-lyase: LMOSLCC7179_2285.
L-Cystine <=> Thiocysteine. L-Cystine + H2O <=> Pyruvate + Ammonia + Thiocysteine (R02408, EC 4.4.1.13). Catalysed by cysteine-S-conjugate beta-lyase: metC-1; cysteine-S-conjugate beta-lyase: LMOSLCC7179_2285.
L-Cysteate <=> 3-Sulfopyruvate. L-Cysteate + 2-Oxoglutarate <=> 3-Sulfopyruvate + L-Glutamate (R02433, EC 2.6.1.1). Catalysed by aspartate aminotransferase: aspB-1.
Pyruvate <=> D-Alanine. D-Alanine + 2-Oxoglutarate <=> Pyruvate + D-Glutamate (R01148, EC 2.6.1.21). Catalysed by D-alanine transaminase: dat.
D-Alanine <=> D-Alanyl-D-alanine. ATP + 2 D-Alanine <=> ADP + Orthophosphate + D-Alanyl-D-alanine (R01150, EC 6.3.2.4). Catalysed by D-alanine-D-alanine ligase: ddlA (LMOSLCC7179_0832).
D-Alanine <=> O-D-Alanyl-poly(ribitol phosphate). ATP + D-Alanine + Poly(ribitol phosphate) <=> AMP + Diphosphate + O-D-Alanyl-poly(ribitol phosphate) (R02718, EC 6.1.1.13). Catalysed by D-alanine--poly(phosphoribitol) ligase subunit 1: dltA (LMOSLCC7179_0954); D-alanine--poly(phosphoribitol) ligase subunit 2: dltC (LMOSLCC7179_0952).
Pyruvate <=> D-Alanine. D-Amino acid + Pyruvate <=> 2-Oxo acid + D-Alanine (R01344, EC 2.6.1.21). Catalysed by D-alanine transaminase: dat.
3-Sulfinylpyruvate <=> 3-Sulfino-L-alanine. 3-Sulfino-L-alanine + 2-Oxoglutarate <=> 3-Sulfinylpyruvate + L-Glutamate (R02619, EC 2.6.1.1). Catalysed by aspartate aminotransferase: aspB-1.
L-Cysteine + [Enzyme]-cysteine <=> [Enzyme]-S-sulfanylcysteine. [Enzyme]-cysteine + L-Cysteine <=> [Enzyme]-S-sulfanylcysteine + L-Alanine (R07460, EC 2.8.1.7). Catalysed by cysteine desulfurase: LMOSLCC7179_1486, LMOSLCC7179_1568, LMOSLCC7179_1994.
3-Sulfino-L-alanine <=> Hypotaurine. 3-Sulfino-L-alanine <=> Hypotaurine + CO2 (R02466, EC 4.1.1.15). Catalysed by glutamate decarboxylase: gadG, gadB.
Taurine <=> L-Cysteate. L-Cysteate <=> Taurine + CO2 (R01682, EC 4.1.1.15). Catalysed by glutamate decarboxylase: gadG, gadB.
Mercaptopyruvate <=> L-Cysteine. L-Cysteine + 2-Oxoglutarate <=> Mercaptopyruvate + Glutamate (R00896, EC 2.6.1.1). Catalysed by aspartate aminotransferase: aspB-1.
Methylglyoxal <=> Hydroxyacetone. Methylglyoxal + NADPH + H+ <=> Hydroxyacetone + NADP+ (R02528, EC 1.1.1.-). Catalysed by NADP-dependent alcohol dehydrogenase: LMOSLCC7179_0530.
Phosphoenolpyruvate <=> Pyruvate. Nucleoside triphosphate + Pyruvate <=> NDP + Phosphoenolpyruvate (R02320, EC 2.7.1.40). Catalysed by pyruvate kinase: pyk.
Oxaloacetate <=> L-Aspartate. L-Aspartate + H2O + Oxygen <=> Oxaloacetate + Ammonia + Hydrogen peroxide (R00357, EC 1.4.3.16). Catalysed by L-aspartate oxidase: nadB.
L-Threonine <=> L-Threonine O-3-phosphate. L-Threonine + ATP <=> L-Threonine O-3-phosphate + ADP (R06531, EC 2.7.1.177). Catalysed by L-threonine kinase: pduX (LMOSLCC7179_1137).
L-Threonine O-3-phosphate <=> D-1-Aminopropan-2-ol O-phosphate. L-Threonine O-3-phosphate <=> D-1-Aminopropan-2-ol O-phosphate + CO2 (R06530, EC 4.1.1.81). Catalysed by threonine-phosphate decarboxylase: LMOSLCC7179_1136.
2-Oxoglutarate <=> Succinyl-CoA. 2-Oxoglutarate + CoA + NAD+ <=> Succinyl-CoA + CO2 + NADH + H+ (R08549, EC 1.2.1.105). Catalysed by dihydrolipoyl dehydrogenase: pdhD, LMOSLCC7179_1341.
D-Glutamate <=> D-Glutamine. D-Glutamine + H2O <=> D-Glutamate + Ammonia (R01579, EC 3.5.1.2). Catalysed by phosphoribosylformylglycinamidine synthase subunit PurQ / glutaminase: purQ.
2-Hydroxy-6-oxoocta-2,4,7-trienoate <=> 3-Vinylcatechol. 3-Vinylcatechol + Oxygen <=> 2-Hydroxy-6-oxoocta-2,4,7-trienoate (R05404, EC 1.13.11.2). Catalysed by catechol 2,3-dioxygenase: LMOSLCC7179_0623.
(S)-Methylmalonate semialdehyde <=> Propanoyl-CoA. (S)-Methylmalonate semialdehyde + CoA + NAD+ <=> Propanoyl-CoA + CO2 + NADH + H+ (R00935, EC 1.2.1.27). Catalysed by malonate-semialdehyde dehydrogenase (acetylating) / methylmalonate-semialdehyde dehydrogenase: iolA.
2-Methylpropanoyl-CoA <=> [Dihydrolipoyllysine-residue (2-methylpropanoyl)transferase] S-(2-methylpropanoyl)dihydrolipoyllysine. 2-Methylpropanoyl-CoA + Enzyme N6-(dihydrolipoyl)lysine <=> CoA + [Dihydrolipoyllysine-residue (2-methylpropanoyl)transferase] S-(2-methylpropanoyl)dihydrolipoyllysine (R02662, EC 2.3.1.168). Catalysed by 2-oxoisovalerate dehydrogenase E2 component (dihydrolipoyl transacylase): bfmBB.
D-Phenylalanine <=> Phenylpyruvate. D-Phenylalanine + 2-Oxoglutarate <=> Phenylpyruvate + D-Glutamate (R01582, EC 2.6.1.21). Catalysed by D-alanine transaminase: dat.
2-Phenylacetamide <=> Phenylacetic acid. 2-Phenylacetamide + H2O <=> Phenylacetic acid + Ammonia (R02540, EC 3.5.1.4). Catalysed by amidase: LMOSLCC7179_0825, LMOSLCC7179_2573.
Mandelonitrile <=> Prunasin. Prunasin + H2O <=> Mandelonitrile + D-Glucose (R02558, EC 3.2.1.21). Catalysed by beta-glucosidase: bglX-1 (LMOSLCC7179_1701), bglX-2 (LMOSLCC7179_2752); beta-glucosidase: LMOSLCC7179_0359.
Prunasin <=> Amygdalin. Prunasin + D-Glucose <=> Amygdalin + H2O (R02985, EC 3.2.1.21). Catalysed by beta-glucosidase: bglX-1, bglX-2; beta-glucosidase: LMOSLCC7179_0359.
Quercetin <=> Isoquercitrin. Isoquercitrin + H2O <=> Quercetin + beta-D-Glucose (R13065, EC 3.2.1.21). Catalysed by beta-glucosidase: bglX-1, bglX-2; beta-glucosidase: LMOSLCC7179_0359.
Glycerone phosphate <=> Methylglyoxal. Glycerone phosphate <=> Methylglyoxal + Orthophosphate (R01016, EC 4.2.3.3). Catalysed by methylglyoxal synthase: mgsA (LMOSLCC7179_1878).
Glycerone phosphate <=> 2-Deoxy-5-keto-D-gluconic acid 6-phosphate. 2-Deoxy-5-keto-D-gluconic acid 6-phosphate <=> 3-Oxopropanoate + Glycerone phosphate (R05378, EC 4.1.2.29). Catalysed by 6-phospho-5-dehydro-2-deoxy-D-gluconate aldolase: fbaA (LMOSLCC7179_2468).
2-Deoxy-5-keto-D-gluconic acid 6-phosphate <=> 2-Deoxy-5-keto-D-gluconic acid. 2-Deoxy-5-keto-D-gluconic acid + ATP <=> 2-Deoxy-5-keto-D-gluconic acid 6-phosphate + ADP (R05661, EC 2.7.1.92). Catalysed by 5-dehydro-2-deoxygluconokinase: iolC (LMOSLCC7179_0373).
D-Ribulose 5-phosphate <=> D-Ribitol 5-phosphate. D-Ribitol 5-phosphate + NADP+ <=> D-Ribulose 5-phosphate + NADPH + H+ (R01525, EC 1.1.1.405). Catalysed by ribitol-5-phosphate 2-dehydrogenase (NADP+): LMOSLCC7179_1068.
GTP <=> Guanosine 3'-diphosphate 5'-triphosphate. ATP + GTP <=> AMP + Guanosine 3'-diphosphate 5'-triphosphate (R00429, EC 2.7.6.5). Catalysed by GTP diphosphokinase / guanosine-3',5'-bis(diphosphate) 3'-diphosphatase: relA (LMOSLCC7179_1496); GTP pyrophosphokinase: LMOSLCC7179_0779, LMOSLCC7179_0947.
Guanosine 3',5'-bis(diphosphate) <=> GDP. Guanosine 3',5'-bis(diphosphate) + H2O <=> GDP + Diphosphate (R00336, EC 3.1.7.2). Catalysed by GTP diphosphokinase / guanosine-3',5'-bis(diphosphate) 3'-diphosphatase: relA.
GDP <=> GTP. GTP + Pyruvate <=> GDP + Phosphoenolpyruvate (R00430, EC 2.7.1.40). Catalysed by pyruvate kinase: pyk.
Guanine <=> GMP. GMP + Diphosphate <=> Guanine + 5-Phospho-alpha-D-ribose 1-diphosphate (R01229, EC 2.4.2.22, 2.4.2.8). Catalysed by xanthine phosphoribosyltransferase: xpt (LMOSLCC7179_1857); bifunctional protein TilS/HprT: LMOSLCC7179_0213.
Xanthine <=> Xanthosine 5'-phosphate. Xanthosine 5'-phosphate + Diphosphate <=> Xanthine + 5-Phospho-alpha-D-ribose 1-diphosphate (R02142, EC 2.4.2.22, 2.4.2.8). Catalysed by xanthine phosphoribosyltransferase: xpt; bifunctional protein TilS/HprT: LMOSLCC7179_0213.
Xanthosine 5'-phosphate <=> Xanthosine. Xanthosine 5'-phosphate + H2O <=> Xanthosine + Orthophosphate (R02719, EC 3.1.3.5). Catalysed by 5'-nucleotidase: LMOSLCC7179_0128, LMOSLCC7179_0297.
Xanthosine <=> Xanthine. Xanthosine + Orthophosphate <=> Xanthine + alpha-D-Ribose 1-phosphate (R02297, EC 2.4.2.1). Catalysed by purine-nucleoside phosphorylase: punA; purine-nucleoside phosphorylase: deoD.

This pathway is Metabolic pathways - Listeria monocytogenes SLCC7179 (serotype 3a).
KEGG pathway lmos01100
